Glycolysis/gluconeogenesis in Helicobacter pylori PeCan18
Subsystem of AGORA2 Helicobacter pylori PeCan18, a genome-scale metabolic model of Helicobacter pylori PeCan18, version 2.01. It holds 20 reactions and 18 genes.
Reactions are grouped by the subsystem they have in other AGORA2 strains.

1. alcohol dehydrogenase (ethanol) (ALCD2x), EC 1.1.1.1, 1.1.1.71
   Ethanol + NAD+ <=> Acetaldehyde + H+ + NADH  (cytoplasm)
   Genes: HPPC18_RS05400 or HPPC18_RS05400

2. Enolase (ENO), EC 4.2.1.11
   D-Glycerate 2-phosphate <=> H2O + Phosphoenolpyruvate  (cytoplasm)
   Genes: 1163742.3.162_3.peg

3. Fructose-Bisphosphate Aldolase (FBA), EC 4.1.2.13
   D-Fructose 1,6-bisphosphate <=> Dihydroxyacetone phosphate + Glyceraldehyde 3-phosphate  (cytoplasm)
   Genes: 1163742.3.182_5.peg

4. Triose-Phosphate Isomerase (TPI), EC 5.3.1.1
   Dihydroxyacetone phosphate <=> Glyceraldehyde 3-phosphate  (cytoplasm)
   Genes: 1163742.3.201_45.peg

5. Glyceraldehyde-3-Phosphate Dehydrogenase (GAPD), EC 1.2.1.12, 1.2.1.59
   Glyceraldehyde 3-phosphate + NAD+ + phosphate <=> 3-Phospho-D-glyceroyl phosphate + H+ + NADH  (cytoplasm)
   Genes: 1163742.3.1377_11.peg or 1163742.3.930_11.peg

6. Diphosphoglyceromutase (DPGM), EC 5.4.2.4
   3-Phospho-D-glyceroyl phosphate <=> 2,3-bisphosphonato-D-glycerate(5-) + H+  (cytoplasm)
   Genes: HPPC18_RS06325

7. Phosphoglycerate Kinase (PGK), EC 2.7.2.3
   3-Phospho-D-glycerate + ATP <=> 3-Phospho-D-glyceroyl phosphate + ADP  (cytoplasm)
   Genes: 1163742.3.1376_30.peg

8. Fructose-Bisphosphatase (FBP), EC 3.1.3.11
   D-Fructose 1,6-bisphosphate + H2O => D-Fructose 6-phosphate + phosphate  (cytoplasm)
   Genes: 1163742.3.1401_8.peg

9. beta-D-Glucose 6-phosphate ketol-isomerase (G6PI3), EC 5.3.1.9
   beta-D-glucose 6-phosphate <=> D-Fructose 6-phosphate  (cytoplasm)
   Genes: HPPC18_RS05735 or WP_000957631.1

10. Glucose-6-Phosphate Isomerase (PGI), EC 5.3.1.9
   D-Glucose 6-phosphate <=> D-Fructose 6-phosphate  (cytoplasm)
   Genes: 1163742.3.1187_27.peg

11. Hexokinase (D-Glucose:ATP) (HEX1), EC 2.7.1.1, 2.7.1.2
   ATP + D-glucose => ADP + D-Glucose 6-phosphate + H+  (cytoplasm)
   Genes: WP_001126866.1 or HPPC18_RS05395

12. alpha-D-Glucose 6-phosphate ketol-isomerase (G6PI), EC 5.3.1.9
   D-Glucose 6-phosphate <=> beta-D-glucose 6-phosphate  (cytoplasm)
   Genes: HPPC18_RS05735 or WP_000957631.1

13. Phosphoglucomutase (PGMT), EC 5.4.2.2, 5.4.2.5, 5.4.2.8
   D-Glucose 1-phosphate <=> D-Glucose 6-phosphate  (cytoplasm)
   Genes: HPPC18_RS06325

14. ATPD-glucose 6-phosphotransferase (HEXb), EC 2.7.1.1
   ATP + beta D-glucose => ADP + beta-D-glucose 6-phosphate + H+  (cytoplasm)
   Genes: WP_001126866.1 or HPPC18_RS05395

15. Phosphofructokinase (PFK_2), EC 2.7.1.11
   ATP + D-Tagatose 6-phosphate => ADP + H+ + D-Tagatose 1,6-biphosphate  (cytoplasm)
   Genes: WP_000557915.1

16. Phosphoglycerate Mutase (PGM), EC 5.4.2.1, 5.4.2.11, 5.4.2.12
   D-Glycerate 2-phosphate <=> 3-Phospho-D-glycerate  (cytoplasm)
   Genes: 1163742.3.984_34.peg

17. phosphoenolpyruvate synthase (PPS), EC 2.7.9.2
   ATP + H2O + Pyruvate => AMP + 2 H+ + Phosphoenolpyruvate + phosphate  (cytoplasm)
   Genes: WP_001269136.1 or HPPC18_RS00625

18. pyruvate dehydrogenase (lipoamide) (PDHa), EC 1.2.4.1
   H+ + lipoamide + Pyruvate => S-Acetyldihydrolipoamide + CO2  (cytoplasm)

19. pyruvate dehydrogenase (dihydrolipoamide) reversible (PDHbr), EC 2.3.1.12
   S-Acetyldihydrolipoamide + CoA <=> Acetyl-CoA + dihydrolipoamide  (cytoplasm)

20. pyruvate dehydrogenase (dihydrolipoamide dehydrogenase) (PDHc), EC 1.8.1.4
   dihydrolipoamide + NAD+ => H+ + lipoamide + NADH  (cytoplasm)